One subsystem of AGORA2 Escherichia coli p0305293 3, a genome-scale metabolic model of Escherichia coli p0305293 3, version 2.01: 13 reactions and 13 genes.

1. adenylsuccinate lyase, EC 4.3.2.2
   N6-(1,2-Dicarboxyethyl)-AMP <-> AMP + Fumarate  (cytosol)
   Genes: ECP03052933_RS08215

2. adenylosuccinate lyase, EC 4.3.2.2
   (S)-2-[5-Amino-1-(5-phospho-D-ribosyl)imidazole-4-carboxamido]succinate <-> 5-Amino-1-(5-Phospho-D-ribosyl)imidazole-4-carboxamide + Fumarate  (cytosol)
   Genes: ECP03052933_RS08215

3. Phosphoribosylaminoimidazolecarboxamide Formyltransferase, EC 2.1.2.3
   10-Formyltetrahydrofolate + 5-Amino-1-(5-Phospho-D-ribosyl)imidazole-4-carboxamide <-> 5-Formamido-1-(5-phospho-D-ribosyl)imidazole-4-carboxamide + 5,6,7,8-Tetrahydrofolate  (cytosol)
   Genes: 1116091.3.4672_12.peg

4. IMP Cyclohydrolase, EC 2.1.2.3, 3.5.4.10
   H2O + IMP <-> 5-Formamido-1-(5-phospho-D-ribosyl)imidazole-4-carboxamide  (cytosol)
   Genes: 1116091.3.4672_12.peg

5. Glutamine Phosphoribosyldiphosphate Amidotransferase, EC 2.4.2.14
   L-glutamine + H2O + 5-Phospho-alpha-D-ribose 1-diphosphate -> L-glutamate + Diphosphate + 5-Phospho-beta-D-ribosylamine  (cytosol)
   Genes: 1116091.3.2878.peg

6. phosphoribosylglycinamide synthetase, EC 6.3.4.13
   ATP + Glycine + 5-Phospho-beta-D-ribosylamine -> ADP + N1-(5-Phospho-D-ribosyl)glycinamide + H+ + phosphate  (cytosol)
   Genes: 1116091.3.4671.peg

7. phosphoribosylglycinamide formyltransferase, irreversible, EC 2.1.2.2
   10-Formyltetrahydrofolate + N1-(5-Phospho-D-ribosyl)glycinamide -> N2-Formyl-N1-(5-phospho-D-ribosyl)glycinamide + H+ + 5,6,7,8-Tetrahydrofolate  (cytosol)
   Genes: 1116091.3.2405_4.peg or 1116091.3.3048_3.peg

8. Phosphoribosylformylglycinamidine Synthase, EC 6.3.5.3
   ATP + N2-Formyl-N1-(5-phospho-D-ribosyl)glycinamide + L-glutamine + H2O -> ADP + 2-(Formamido)-N1-(5-phospho-D-ribosyl)acetamidine + L-glutamate + H+ + phosphate  (cytosol)
   Genes: 1116091.3.3110_5_6.peg or 1116091.3.3110_5_6.peg or 1116091.3.3111_5_6.peg or 1116091.3.3111_5_6.peg

9. phosphoribosylaminoimidazole synthase, EC 6.3.3.1
   ATP + 2-(Formamido)-N1-(5-phospho-D-ribosyl)acetamidine -> ADP + 5-amino-1-(5-phospho-D-ribosyl)imidazole + 2 H+ + phosphate  (cytosol)
   Genes: 1116091.3.3047_8.peg

10. Phosphoribosylaminoimidazole carboxylase, EC 4.1.1.21
   5-amino-1-(5-phospho-D-ribosyl)imidazole + ATP + Bicarbonate -> 5-amino-1-(5-phospho-D-ribosyl)imidazole-4-carboxylate + ADP + H+ + phosphate  (cytosol)
   Genes: 1116091.3.916_9.peg

11. phosphoribosylaminoimidazolesuccinocarboxamide synthase, EC 6.3.2.6
   5-amino-1-(5-phospho-D-ribosyl)imidazole-4-carboxylate + L-aspartate + ATP -> (S)-2-[5-Amino-1-(5-phospho-D-ribosyl)imidazole-4-carboxamido]succinate + ADP + H+ + phosphate  (cytosol)
   Genes: 1116091.3.3021_10.peg

12. GAR transformylase-T, EC 2.1.2.-
   ATP + Formate + N1-(5-Phospho-D-ribosyl)glycinamide -> ADP + N2-Formyl-N1-(5-phospho-D-ribosyl)glycinamide + H+ + phosphate  (cytosol)
   Genes: ECP03052933_RS12185

13. Insosine Kinase, EC 2.7.1.73
   ATP + Inosine -> ADP + H+ + IMP  (cytosol)
   Genes: ECP03052933_RS04380

Genes: ECP03052933_RS08215, 1116091.3.4672_12.peg, 1116091.3.916_9.peg, 1116091.3.2405_4.peg, 1116091.3.3048_3.peg, ECP03052933_RS12185, 1116091.3.2878.peg, ECP03052933_RS04380, 1116091.3.4671.peg, 1116091.3.3047_8.peg, 1116091.3.3021_10.peg, 1116091.3.3110_5_6.peg, 1116091.3.3111_5_6.peg

Subsystem: Purine synthesis